ABA precursors in an organism or community that the file does not name
Subsystem of Model Exported from COBRA Toolbox (emilpaulitz/PCM), a genome-scale metabolic model of an organism or community that the file does not name. It holds 10 reactions and 3 genes.

reaction | equation | compartment | EC | gene rule | PMID
violaxanthin-neoxanthin isomerase (epoxide-opening) | Violaxanthin + 0.448082 prot_standard → neoxanthin | chloroplast | 5.3.99.9 | - | -
violaxanthin-neoxanthin isomerase (epoxide-opening) (reversible) | neoxanthin + 0.448082 prot_standard → Violaxanthin | chloroplast | 5.3.99.9 | - | -
rxn04758 | neoxanthin + 10.2201 prot_G00995 → 9'-cis-Neoxanthin | chloroplast | 1.14.15.24 | ATJea_4G32540 | -
R06949 (reversible) | 9'-cis-Neoxanthin + 10.2201 prot_G00995 → neoxanthin | chloroplast | 1.14.15.24 | ATJea_4G32540 | -
rxn04758 | neoxanthin + 0.413343 prot_G01296 → 9'-cis-Neoxanthin | chloroplast | 1.14.15.24 | ATJea_5G51440 | -
R06949 (reversible) | 9'-cis-Neoxanthin + 0.413343 prot_G01296 → neoxanthin | chloroplast | 1.14.15.24 | ATJea_5G51440 | -
9'-cis-Neoxanthin:9-cis-epoxycarotenoid dioxygenase | O2, oxygen + 9'-cis-Neoxanthin + 0.677091 prot_G00707 → Xanthoxin + C25-Allenic-apo-aldehyde | chloroplast | 1.13.11.51 | ATJea_3G23550 | -
9'-cis-Neoxanthin:9-cis-epoxycarotenoid dioxygenase (reversible) | Xanthoxin + C25-Allenic-apo-aldehyde + 0.447589 prot_G00707 → O2, oxygen + 9'-cis-Neoxanthin | chloroplast | 1.13.11.51 | ATJea_3G23550 | -
Xanthoxin transporter, precursor for ABA production | Xanthoxin [chloroplast] → Xanthoxin [cytosol] | several | - | - | -
Boundary reactions, chloroplast, leaves the system: C25-Allenic-apo-aldehyde.

Genes: ATJea_4G32540, ATJea_5G51440, ATJea_3G23550